Automatically generated from KEGG database (SysBioChalmers/RAVEN): Glutathione metabolism
Organism: an organism or community that the file does not name
55 reactions.

- NADP + Isocitrate <=> NADPH + CO2 + 2-Oxoglutarate + H+. isocitrate:NADP+ oxidoreductase (decarboxylating) (EC 1.1.1.42), no gene assigned.
- Ornithine <=> CO2 + Putrescine. L-ornithine carboxy-lyase (putrescine-forming) (EC 4.1.1.17), no gene assigned.
- Putrescine + S-Adenosylmethioninamine <=> 5-Methylthioadenosine + Spermidine. S-adenosylmethioninamine:putrescine 3-aminopropyltransferase (EC 2.5.1.16), no gene assigned.
- Spermidine + S-Adenosylmethioninamine <=> 5-Methylthioadenosine + Spermine. S-adenosylmethioninamine:spermidine 3-aminopropyltransferase (EC 2.5.1.22), no gene assigned.
- ATP + GSH + Spermine => ADP + Phosphate + Glutathionylspermine. glutathione:spermine ligase (ADP-forming) (EC 6.3.1.9), no gene assigned.
- ATP + GSH + Glutathionylspermine => ADP + Phosphate + Bis(glutathionyl)spermine. glutathione:glutathionylspermine ligase (ADP-forming) (EC 6.3.1.9), no gene assigned.
- ATP + GSH + Spermidine <=> ADP + Phosphate + Glutathionylspermidine. gamma-L-glutamyl-L-cysteinyl-glycine:spermidine ligase (ADP-forming) (EC 6.3.1.8, 6.3.1.9), no gene assigned.
- H2O + Glutathionylspermidine <=> GSH + Spermidine. gamma-L-glutamyl-L-cysteinyl-glycine:spermidine amidase (EC 3.5.1.78, 3.5.1.-), no gene assigned.
- NADP + 2 GSH <=> NADPH + H+ + Oxidized glutathione. glutathione:NADP+ oxidoreductase (EC 1.8.1.7), no gene assigned.
- O2 + 2 GSH <=> H2O2 + Oxidized glutathione. glutathione:oxygen oxidoreductase (EC 1.8.3.3), no gene assigned.
- H2O2 + 2 GSH <=> 2 H2O + Oxidized glutathione. glutathione:hydrogen-peroxide oxidoreductase (EC 1.11.1.9), no gene assigned.
- 2 GSH + Dehydroascorbate <=> L-Ascorbate + Oxidized glutathione. glutathione:dehydroascorbate oxidoreductase (EC 1.8.5.1), no gene assigned.
- H2O2 + L-Ascorbate <=> 2 H2O + Dehydroascorbate. L-ascorbate:hydrogen-peroxide oxidoreductase (EC 1.11.1.11), no gene assigned.
- TSH + Dehydroascorbate <=> L-Ascorbate + TSST. rxn12048, no gene assigned. Spontaneous reaction
- NADP + TSH <=> NADPH + H+ + TSST. trypanathione:NADP+ oxidoreductase (EC 1.8.1.12), no gene assigned.
- TSH + Tryparedoxin disulfide <=> TSST + Tryparedoxin. rxn12051, no gene assigned. Spontaneous reaction
- ROOH + Tryparedoxin <=> H2O + ROH + Tryparedoxin disulfide. tryparedoxin:hydroperoxide oxidoreductase (EC 1.11.1.-), no gene assigned.
- 2 GSH + ROOH <=> H2O + Oxidized glutathione + ROH. glutathione:hydroperoxide oxidoreductase (EC 1.11.1.27), no gene assigned.
- 2 GSH + Cystine <=> Oxidized glutathione + 2 Cysteine. glutathione:cystine oxidoreductase (EC 1.8.4.4), no gene assigned.
- 2 GSH + C20788 <=> Oxidized glutathione + 2 2-Amino-4-mercaptobutyric acid. glutathione:homocystine oxidoreductase (EC 1.8.4.1), no gene assigned.
- CoA + Oxidized glutathione <=> GSH + CoA-glutathione. coenzyme A:glutathione-disulfide oxidoreductase (EC 1.8.4.3), no gene assigned.
- H2O + GSH <=> L-Glutamate + Cys-Gly. glutathione gamma-glutamylaminopeptidase (EC 3.4.19.13), no gene assigned.
- 2 H2O + ATP + 5-Oxoproline <=> ADP + Phosphate + L-Glutamate. 5-oxo-L-proline amidohydrolase (ATP-hydrolysing) (EC 3.5.2.9), no gene assigned.
- ATP + L-Glutamate + L-Cysteine <=> ADP + Phosphate + gamma-Glutamylcysteine. L-glutamate:L-cysteine gamma-ligase (ADP-forming) (EC 6.3.2.2), no gene assigned.
- ATP + Glycine + gamma-Glutamylcysteine <=> ADP + Phosphate + GSH. gamma-L-glutamyl-L-cysteine:glycine ligase (ADP-forming) (EC 6.3.2.3), no gene assigned.
- GSH + L-Amino acid <=> Cys-Gly + (5-L-Glutamyl)-L-amino acid. glutathione:L-amino-acid 5-glutamyltransferase (EC 2.3.2.2), no gene assigned.
- H2O + Cys-Gly <=> Glycine + L-Cysteine. L-cysteinylglycine dipeptidase (EC 3.4.11.1, 3.4.11.2, 3.4.11.23, 3.4.13.-), no gene assigned.
- H2O + R-S-Cysteinylglycine <=> Glycine + R-S-Alanine. rxn12003 (EC 3.4.11.1, 3.4.11.2, 3.4.11.23, 3.4.13.-), no gene assigned.
- Acetyl-CoA + R-S-Alanine <=> CoA + Mercapturic acid. acetyl-CoA:S-substituted L-cysteine N-acetyltransferase (EC 2.3.1.80), no gene assigned.
- gamma-Glutamylcysteine <=> L-Cysteine + 5-Oxoproline. gamma-L-glutamyl-L-cysteine gamma-glutamyl cyclotransferase (5-oxoproline-forming) (EC 4.3.2.9), no gene assigned.
- GSH <=> Cys-Gly + 5-Oxoproline. glutathione gamma-glutamyl cyclotransferase (5-oxoproline-forming) (EC 4.3.2.7), no gene assigned.
- (5-L-Glutamyl)-L-amino acid <=> L-Amino acid + 5-Oxoproline. (5-L-glutamyl)-L-amino-acid gamma-glutamyl cyclotransferase (5-oxoproline-forming) (EC 4.3.2.9), no gene assigned. General reaction
- 2 GSH + H+ + H2S2O3 <=> Sulfite + Oxidized glutathione + H2S. thiosulfate:thiol sulfurtransferase (EC 2.8.1.3), no gene assigned.
- 2 GSH + Insulin <=> Oxidized glutathione + Reduced insulin. glutathione:insulin oxidoreductase (EC 1.8.4.2), no gene assigned.
- Oxidized glutathione + Protein dithiol <=> 2 GSH + Protein disulfide. glutathione:protein-disulfide oxidoreductase (EC 1.8.4.2), no gene assigned.
- GSH + RX <=> Halide + R-S-Glutathione. RX:glutathione R-transferase (EC 2.5.1.18), no gene assigned.
- H2O + R-S-Glutathione <=> L-Glutamate + R-S-Cysteinylglycine. (5-glutamyl)-peptide:amino-acid 5-glutamyltransferase (EC 2.3.2.2), no gene assigned.
- ATP + GSH + Glutathionylspermidine <=> ADP + Phosphate + TSH. glutathionylspermidine:glutathione ligase (ADP-forming) (EC 6.3.1.9), no gene assigned.
- H2O + TSH <=> GSH + Glutathionylspermidine. glutathione:glutathionylspermidine amidase (EC 3.5.1.-), no gene assigned.
- H2O + Oxidized glutathione + Pyrimidodiazepine <=> 2 GSH + 6-Pyruvoyltetrahydropterin. pyrimidodiazepine:glutathione-disulfide oxidoreductase (ring-opening, cyclizing) (EC 1.5.4.1), no gene assigned.
- Oxidized glutathione + [Xanthine dehydrogenase] <=> 2 GSH + [Xanthine oxidase]. [xanthine-dehydrogenase]:glutathione-disulfide S-oxidoreductase (EC 1.8.4.7), no gene assigned.
- ATP + GSH + Aminopropylcadaverine => ADP + Phosphate + Glutathionylaminopropylcadaverine. glutathione:aminopropylcadaverine ligase (ADP-forming) (EC 6.3.1.9), no gene assigned.
- ATP + GSH + Glutathionylaminopropylcadaverine => ADP + Phosphate + Homotrypanothione. glutathione:glutathionylaminopropylcadaverine ligase (ADP-forming) (EC 6.3.1.9), no gene assigned.
- H2O + Homotrypanothione => GSH + Glutathionylaminopropylcadaverine. glutathione:glutathionylaminopropylcadaverine amidase (EC 3.5.1.-), no gene assigned.
- 2 GSH + Lipid hydroperoxide <=> 2 H2O + Oxidized glutathione + Lipid. glutathione:lipid-hydroperoxide oxidoreductase (EC 1.11.1.12), no gene assigned. Incomplete reaction
- TSH + ROOH => H2O + ROH + TSST. trypanothione:hydroperoxide oxidoreductase (EC 1.11.1.-), no gene assigned.
- TSH + Ribonucleoside diphosphate => H2O + TSST + 2'-Deoxyribonucleoside diphosphate. 2'-deoxyribonucleoside-diphosphate:trypanothione-disulfide 2'-oxidoreductase (EC 1.17.4.1), no gene assigned.
- H2O + 2'-Deoxyribonucleoside diphosphate + Tryparedoxin disulfide <=> Ribonucleoside diphosphate + Tryparedoxin. 2'-deoxyribonucleoside-diphosphate:tryparedoxin-disulfide 2'-oxidoreductase (EC 1.17.4.1), no gene assigned.
- NADP + 2 gamma-Glutamylcysteine <=> NADPH + H+ + Bis-gamma-glutamylcystine. gamma-glutamylcysteine:NADP+ oxidoreductase (EC 1.8.1.13), no gene assigned.
- NADP + 6-Phospho-D-gluconate <=> NADPH + CO2 + H+ + D-Ribulose5-phosphate. 6-phospho-D-gluconate:NADP+ 2-oxidoreductase (decarboxylating) (EC 1.1.1.44, 1.1.1.351), no gene assigned.
- NADP + 6-Phospho-D-gluconate <=> NADPH + H+ + 6-Phospho-2-dehydro-D-gluconate. 6-phospho-D-gluconate:NADP+ 2-oxidoreductase (EC 1.1.1.43), no gene assigned.
- NADP + beta-D-Glucose 6-phosphate <=> NADPH + H+ + 6-phospho-D-glucono-1-5-lactone. beta-D-glucose-6-phosphate:NADP+ 1-oxoreductase (EC 1.1.1.49, 1.1.1.363), no gene assigned.
- NADPH + H+ + Bis(glutathionyl)spermine disulfide => NADP + Bis(glutathionyl)spermine. bis(glutathionyl)spermine:NADP+ oxidoreductase (EC 1.8.1.12), no gene assigned.
- NADPH + H+ + Homotrypanothione disulfide => NADP + Homotrypanothione. homotrypanothione:NADP+ oxidoreductase (EC 1.8.1.12), no gene assigned.
- S-Adenosylmethioninamine + Cadaverine => 5-Methylthioadenosine + Aminopropylcadaverine. S-adenosylmethioninamine:cadaverine 3-aminopropyltransferase (EC 2.5.1.16), no gene assigned.